Thiomicrospira_crunogena_XCL-2_SEED_model (yw595/SEED): pyrimidine conversions
Organism: Hydrogenovibrio crunogenus
17 reactions and 9 genes.

1. ATP:CMP phosphotransferase, EC 2.7.4.14, 2.7.4.25
   ATP + CMP ⇌ ADP + CDP  (cytosol)
   Genes: peg.544

2. ATP:nucleoside-diphosphate phosphatransferase, EC 2.7.4.6
   ATP + CDP ⇌ ADP + CTP  (cytosol)
   Genes: peg.1293

3. UTP:ammonia ligase(ADP-forming), EC 6.3.4.2
   ATP + NH3 + UTP ⇌ ADP + Phosphate + CTP + 2 H+  (cytosol)
   Genes: peg.1109

4. CTP aminohydrolase, EC 3.5.4.13
   H2O + CTP + H+ → NH3 + UTP  (cytosol)
   Genes: peg.1997

5. UTP:ammonia ligase(ADP-forming), EC 6.3.4.2
   H2O + ATP + L-Glutamine + UTP → ADP + Phosphate + L-Glutamate + CTP + 2 H+  (cytosol)
   Genes: peg.1109

6. ATP:nucleoside-diphosphate phosphatransferase, EC 2.7.4.6
   ATP + UDP ⇌ ADP + UTP  (cytosol)
   Genes: peg.1293

7. ATP:nucleoside-diphosphate phosphatransferase, EC 2.7.4.6
   ATP + IDP ⇌ ADP + ITP  (cytosol)
   Genes: peg.1293

8. ATP:thymidine 5'-phosphotransferase, EC 2.7.1.21
   ATP + Thymidine ⇌ ADP + dTMP  (cytosol)
   Genes: peg.39

9. ATP:dTMP phosphotransferase, EC 2.7.4.9
   ATP + dTMP ⇌ ADP + dTDP  (cytosol)
   Genes: (peg.1263) or (peg.1404)

10. ATP:nucleoside-diphosphate phosphatransferase, EC 2.7.4.6
   ATP + dTDP ⇌ ADP + TTP  (cytosol)
   Genes: peg.1293

11. TRDR, EC 1.8.1.9
   NADPH + H+ + trdox ⇌ NADP + trdrd  (cytosol)
   Genes: peg.1826

12. ATP:CMP phosphotransferase, EC 2.7.4.14, 2.7.4.25
   ATP + dCMP ⇌ ADP + dCDP  (cytosol)
   Genes: peg.544

13. ATP:nucleoside-diphosphate phosphatransferase, EC 2.7.4.6
   ATP + dCDP ⇌ ADP + dCTP  (cytosol)
   Genes: peg.1293

14. dCTP aminohydrolase, EC 3.5.4.13
   H2O + H+ + dCTP → NH3 + dUTP  (cytosol)
   Genes: peg.1997

15. ATP:nucleoside-diphosphate phosphatransferase, EC 2.7.4.6
   ATP + dUDP ⇌ ADP + dUTP  (cytosol)
   Genes: peg.1293

16. ATP:deoxyuridine 5'-phosphotransferase, EC 2.7.1.21
   ATP + Deoxyuridine ⇌ ADP + dUMP  (cytosol)
   Genes: peg.39

17. 5,10-Methylenetetrahydrofolate:dUMP C-methyltransferase, EC 2.1.1.45
   5-10-Methylenetetrahydrofolate + dUMP → dTMP + Dihydrofolate  (cytosol)
   Genes: peg.927